GCA_001077535.2 (dienerlab/2026_strain_course): Reactions with no subsystem (part 3 of 3)
Organism: an organism or community that the file does not name
410 reactions and 118 genes.

reaction | equation | compartment | EC | gene rule | PMID
rxn00100_c0: ATP:dephospho-CoA 3'-phosphotransferase | ATP + Dephospho-CoA → H+ + ADP + CoA | cytosol | 2.7.1.24 | - | -
rxn02596_c0: a-galactosidase (stachyose) | H2O + Stachyose → Galactose + Melitose | cytosol | 3.2.1.22 | - | -
rxn00818_c0: Raffinose galactohydrolase | H2O + Melitose → Sucrose + Galactose | cytosol | 3.2.1.22 | - | -
rxn09658_c0: sucrose transport in via proton symport | H+ [extracellular space] + Sucrose [extracellular space] ⇌ H+ [cytosol] + Sucrose [cytosol] | several | - | - | -
rxn05243_c0: Branched chain amino acid:H+ symporter (Leucine) | H+ [extracellular space] + L-Leucine [extracellular space] ⇌ H+ [cytosol] + L-Leucine [cytosol] | several | - | - | -
rxn05275_c0: b-ketoacyl synthetase (Iso-C17:0) | 17 H+ + 12 NADPH + 6 Malonyl-CoA + Isovaleryl-CoA → 5 H2O + 6 CO2 + 12 NADP + 7 CoA + fa11 | cytosol | - | - | -
rxn05276_c0: b-ketoacyl synthetase (Anteiso-C17:0) | 17 H+ + 12 NADPH + 6 Malonyl-CoA + 2-Methylbutyryl-CoA → 5 H2O + 6 CO2 + 12 NADP + 7 CoA + fa12 | cytosol | - | - | -
rxn05308_c0: Pantothenate reversible transport via proton symport | H+ [extracellular space] + PAN [extracellular space] ⇌ H+ [cytosol] + PAN [cytosol] | several | - | - | -
rxn05519_c0: chorismate transport in/out via proton symport | H+ [extracellular space] + Chorismate [extracellular space] ⇌ H+ [cytosol] + Chorismate [cytosol] | several | - | - | -
rxn01258_c0: Chorismate hydroxymutase | Chorismate ⇌ Isochorismate | cytosol | 5.4.4.2, 5.4.99.6 | - | -
rxn04675_c0: menaquinone biosynthesis protein-related | H+ + 2-Oxoglutarate + Isochorismate → CO2 + Pyruvate + SHCHC | cytosol | 2.2.1.9 | - | -
rxn02832_c0: (1R,6R)-6-hydroxy-2-succinylcyclohexa-2,4-diene-1-carboxylate hydrolyase (2-succinylbenzoate-forming) | SHCHC → H2O + Succinylbenzoate | cytosol | 4.2.1.113 | - | -
rxn02831_c0: O-Succinylbenzoate:CoA ligase (AMP-forming) | ATP + CoA + Succinylbenzoate → PPi + H+ + AMP + Succinylbenzoyl-CoA | cytosol | 6.2.1.26 | - | -
rxn02898_c0: O-Succinylbenzoyl-CoA 1,4-dihydroxy-2-naphthoate-lyase | Succinylbenzoyl-CoA → CoA + 1-4-Dihydroxy-2-naphthoate | cytosol | 4.1.3.36 | - | -
rxn08333_c0: 1,4-dihydroxy-2-naphthoate octaprenyltransferase | 1-4-Dihydroxy-2-naphthoate + Farnesylfarnesylgeraniol → PPi + CO2 + 2-Demethylmenaquinol 8 | cytosol | 2.5.1.74 | - | -
rxn08130_c0: S-adenosylmethione:2-demthylmenaquinole methyltransferase (menaquinone 8) | S-Adenosyl-L-methionine + 2-Demethylmenaquinol 8 → H+ + S-Adenosyl-homocysteine + Menaquinol 8 | cytosol | 2.1.1.163 | - | -
rxn08527_c0: fumarate reductase | Fumarate + Menaquinol 8 → Succinate + Menaquinone 8 | cytosol | 1.3.5.1 | - | -
rxn09272_c0: fumarate reductase complex (i.e. FRD, involved in anaerobic respiration, repressed in aerobic respiration) | Succinate + Ubiquinone-8 → Fumarate + Ubiquinol-8 | cytosol | 1.3.5.1 | - | -
rxn08528_c0: fumarate reductase | Fumarate + 2-Demethylmenaquinol 8 → Succinate + 2-Demethylmenaquinone 8 | cytosol | 1.3.5.1 | - | -
rxn02143_c0: Succinyl-CoA:3-oxoadipate CoA-transferase | Succinyl-CoA + 3-Oxoadipate ⇌ Succinate + 3-Oxoadipyl-CoA | cytosol | 2.8.3.6 | - | -
rxn05654_c0: Transport of succinate, extracellular | 2 H+ [extracellular space] + Succinate [extracellular space] ⇌ 2 H+ [cytosol] + Succinate [cytosol] | several | 2.A.56.-.- | - | -
rxn13706_c0: succinate dehydrogenase (menaquinol 7:0 proton) | Fumarate [cytosol] + mql7 [extracellular space] ⇌ Succinate [cytosol] + Menaquinone 7 [extracellular space] | several | 1.3.5.1 | - | -
rxn08976_c0: quinone reductase | H+ + NADH + 2-Demethylmenaquinone 8 → NAD + 2-Demethylmenaquinol 8 | cytosol | 1.6.5.2 | - | -
rxn05561_c0: Transport of dicarboxylates, extracellular | 2 H+ [extracellular space] + Fumarate [extracellular space] ⇌ 2 H+ [cytosol] + Fumarate [cytosol] | several | 2.A.56.-.- | - | -
rxn01256_c0: Chorismate pyruvatemutase | Chorismate → Prephenate | cytosol | 5.4.99.5 | - | -
rxn01000_c0: prephenate hydro-lyase (decarboxylating; phenylpyruvate-forming) | H+ + Prephenate → H2O + CO2 + Phenylpyruvate | cytosol | 4.2.1.51 | - | -
rxn01268_c0: Prephenate:NAD+ oxidoreductase(decarboxylating) | NAD + Prephenate → CO2 + NADH + p-hydroxyphenylpyruvate | cytosol | 1.3.1.12 | - | -
rxn07917_c0: 1,2 diacylglycerol transport via flipping (periplasm to cytoplasm, n-C18:0) | 1,2-Diacyl-sn-glycerol dioctadecanoyl [extracellular space] ⇌ 1,2-Diacyl-sn-glycerol dioctadecanoyl [cytosol] | several | - | - | -
rxn08299_c0: diacylglycerol kinase (n-C18:0) | ATP + 1,2-Diacyl-sn-glycerol dioctadecanoyl → ADP + 1,2-dioctadecanoyl-sn-glycerol 3-phosphate | cytosol | 2.7.1.107 | - | -
rxn08311_c0: CDP-diacylglycerol synthetase (n-C18:0) | CTP + 1,2-dioctadecanoyl-sn-glycerol 3-phosphate → PPi + H+ + CDP-1,2-dioctadecanoylglycerol | cytosol | 2.7.7.41 | - | -
rxn10282_c0: stearoyl-UDP-glucosyltransferase (monoglucosyl) | UDP-glucose + 1,2-Diacyl-sn-glycerol dioctadecanoyl ⇌ UDP + Monoglucosyl-1,2 distearoylglycerol | cytosol | - | - | -
rxn10273_c0: stearoyl-UDP-glucosyltransferase (diglucosyl) | UDP-glucose + Monoglucosyl-1,2 distearoylglycerol ⇌ UDP + Diglucosyl-1,2 distearoylglycerol | cytosol | - | - | -
rxn09037_c0: (2E,6E)-farnesyl-diphosphate:isopentenyl-diphosphate farnesyltranstransferase (adding 5 isopentenyl units) | 5 Isopentenyldiphosphate + Farnesyldiphosphate → 5 PPi + 5 H+ + Farnesylfarnesylgeraniol | cytosol | 2.5.1.90 | - | -
rxn09696_c0: S-adenosylmethionine permease SAM3 | H+ [extracellular space] + S-Adenosyl-L-methionine [extracellular space] ⇌ H+ [cytosol] + S-Adenosyl-L-methionine [cytosol] | several | - | - | -
rxn00127_c0: S-adenosyl-L-methionine carboxy-lyase [(5-deoxy-5-adenosyl)(3-aminopropyl)methylsulfonium-forming] | H+ + S-Adenosyl-L-methionine → CO2 + S-Adenosylmethioninamine | cytosol | 4.1.1.50 | - | -
rxn10056_c0: NAD kinase (GTP) | NAD + GTP → H+ + NADP + GDP | cytosol | 2.7.1.23 | - | -
rxn12539_c0: Glutathione transport via proton symport | H+ [extracellular space] + GSH [extracellular space] ⇌ H+ [cytosol] + GSH [cytosol] | several | - | - | -
rxn12666_c0: Pyridoxal transport | Pyridoxal [extracellular space] ⇌ Pyridoxal [cytosol] | several | - | - | -
rxn00124_c0: ATP:pyridoxal 5'-phosphotransferase | ATP + Pyridoxal → H+ + ADP + Pyridoxal phosphate | cytosol | 2.7.1.35 | - | -
rxn15155_c0: ATP:N-acetyl-D-glucosamine 6-phosphotransferase | ATP + N-Acetyl-beta-D-glucosamine → H+ + ADP + N-Acetyl-D-glucosamine 6-phosphate | cytosol | 2.7.1.59 | - | -
rxn90020_c0: Siroheme transport via ABC system | H2O [cytosol] + ATP [cytosol] + Siroheme [extracellular space] → Phosphate [cytosol] + H+ [cytosol] + ADP [cytosol] + Siroheme [cytosol] | several | - | - | -
rxn02503_c0: ATP:2-amino-4-hydroxy-6-hydroxymethyl-7,8-dihydropteridine 6'-pyrophosphotransferase | ATP + 6-hydroxymethyl dihydropterin → H+ + AMP + 2-Amino-4-hydroxy-6-hydroxymethyl-7-8-dihydropteridinediphosphate | cytosol | 2.7.6.3 | - | -
rxn02261_c0: rxn02261 | H2O + 3-Hydroxypropanoyl-CoA → 2 H+ + CoA + Hydracrylic acid | cytosol | 3.1.2.4 | - | -
rxn01174_c0: 3-hydroxypropanoate:NAD+ oxidoreductase | NAD + Hydracrylic acid ⇌ H+ + NADH + 3-Oxopropanoate | cytosol | 1.1.1.59 | - | -
rxn02406_c0: 3-Hydroxy-2-methylpropanoyl-CoA hydrolase | H2O + 3-Hydroxyisobutyryl-CoA → 2 H+ + CoA + 3-Hydroxyisobutyrate | cytosol | 3.1.2.4 | - | -
rxn01480_c0: 3-Hydroxy-2-methylpropanoate:NAD+ oxidoreductase | NAD + 3-Hydroxyisobutyrate ⇌ H+ + NADH + 3-Oxo-2-methylpropanoate | cytosol | 1.1.1.31 | - | -
rxn02466_c0: 2-Hydroxybutane-1,2,4-tricarboxylate hydro-lyase | Homocitrate ⇌ H2O + cis-Homoaconitate | cytosol | 4.2.1.114 | - | -
rxn03034_c0: Homoisocitrate hydro-lyase | Homoisocitrate ⇌ H2O + cis-Homoaconitate | cytosol | 4.2.1.114 | - | -
rxn02666_c0: L-2-amino-3-oxobutanoate decarboxylation (spontaneous) | H+ + L-2-Amino-acetoacetate → CO2 + Aminoacetone | cytosol | - | - | -
rxn01833_c0: Aminoacetone:oxygen oxidoreductase(deaminating)(flavin-containing) | H2O + O2 + Aminoacetone → H2O2 + NH3 + 2-Oxopropanal | cytosol | 1.4.3.4 | - | -
rxn01831_c0: (R)-Lactaldehyde:NAD+ oxidoreductase | NAD + D-Lactaldehyde ⇌ H+ + NADH + 2-Oxopropanal | cytosol | 1.1.1.21 | - | -
rxn02989_c0: rxn02989 | 2-Amino-3-carboxymuconate semialdehyde → H2O + Quinolinate | cytosol | - | - | -
rxn13419_c0: 3-hydroxy-2-methylbutyryl-CoA-dehydrogenase | NAD + 3-Hydroxy-2-methyl-butyryl-CoA ⇌ 2 H+ + NADH + 2-Methylacetoacetyl-CoA | cytosol | 1.1.1.178 | - | -
rxn01790_c0: (R)-Pantoate:NADP+ 2-oxidoreductase | NADP + Pantoate ⇌ H+ + NADPH + 2-Dehydropantoate | cytosol | 1.1.1.169 | - | -
rxn38279_c0: Nicotinamidase | H2O + Nicotinamide → NH3 + Niacin | cytosol | 3.5.1.4 | - | -
rxn11040_c0: rxn11040 | NAD + 6-Phospho-D-gluconate → CO2 + NADH + D-Ribulose5-phosphate | cytosol | 4.3.1.12 | - | -
rxn13794_c0: 4-Aminobutyrate transport via ABC system | H2O [cytosol] + ATP [cytosol] + GABA [extracellular space] → Phosphate [cytosol] + H+ [cytosol] + ADP [cytosol] + GABA [cytosol] | several | - | - | -
rxn05564_c0: Proline-specific permease | H+ [extracellular space] + GABA [extracellular space] ⇌ H+ [cytosol] + GABA [cytosol] | several | - | - | -
rxn01244_c0: 3-methyl-2-oxobutanoate:[dihydrolipoyllysine-residue (2-methylpropanoyl)transferase] lipoyllysine 2-oxidoreductase (decarboxylating, acceptor-2-methylpropanoylating) | H+ + 3-Methyl-2-oxobutanoate + Lipoamide → CO2 + S-(2-Methylpropionyl)-dihydrolipoamide | cytosol | 1.2.4.4 | - | -
rxn03963_c0: (R)-2-Hydroxyacid:NAD+ oxidoreductase | NAD + (S)-3-Sulfolactate ⇌ H+ + NADH + 3-Sulfopyruvate | cytosol | 1.1.1.310 | - | -
rxn07200_c0: hydrogen:NADP+ oxidoreductase | NADP + H2 ⇌ H+ + NADPH | cytosol | 1.12.1.3 | - | -
rxn11650_c0: cob(II)yrinic acid-a,c-diamide:FMN oxidoreductase | 2 Cob(II)yrinate diamide + FMNH2 ⇌ 3 H+ + FMN + 2 Cob(I)yrinate diamide | cytosol | 2.5.1.17 | - | -
rxn09944_c0: propanal:NAD+ oxidoreductase (CoA-acylating) | NAD + CoA + Propanal ⇌ H+ + NADH + Propionyl-CoA | cytosol | 1.2.1.87 | - | -
rxn12630_c0: Transport of N-acetylglucosamine, extracellular | H+ [extracellular space] + N-Acetyl-D-glucosamine [extracellular space] ⇌ H+ [cytosol] + N-Acetyl-D-glucosamine [cytosol] | several | - | - | -
rxn05176_c0: thiosulfate transport via ABC system | H2O [cytosol] + ATP [cytosol] + H2S2O3 [extracellular space] → Phosphate [cytosol] + H+ [cytosol] + ADP [cytosol] + H2S2O3 [cytosol] | several | 3.6.3.25, 7.3.2.d | - | -
rxn05493_c0: Transport of a-ketoglutarate, extracellular | 2 H+ [extracellular space] + 2-Oxoglutarate [extracellular space] ⇌ 2 H+ [cytosol] + 2-Oxoglutarate [cytosol] | several | 2.A.1.6.- | - | -
rxn00856_c0: putrescine:2-oxoglutarate aminotransferase | 2-Oxoglutarate + Putrescine → L-Glutamate + 4-Aminobutanal | cytosol | 2.6.1.82 | - | -
rxn12554_c0: Taurine transport via proton symport | H+ [extracellular space] + Taurine [extracellular space] ⇌ H+ [cytosol] + Taurine [cytosol] | several | - | - | -
rxn90079_c0: bile acid CoA-transferase | H+ + 12alpha-hydroxy-3-oxochol-4,6-dien-24-oyl-CoA + Cholate → Choloyl-CoA + 12alpha-Hydroxy-3-oxochola-4,6-dienoate | cytosol | 2.8.3.25 | - | -
rxn00324_c0: Glycolate:NADP+ oxidoreductase | NADP + Glycolate ⇌ H+ + Glyoxalate + NADPH | cytosol | 1.1.1.26 | - | -
rxn00326_c0: Glyoxylate:NADP+ oxidoreductase (CoA-oxalylating) | Glyoxalate + NADP + CoA ⇌ NADPH + Oxalyl-CoA | cytosol | 1.2.1.17 | - | -
rxn01395_c0: oxalyl-CoA carboxy-lyase (formyl-CoA-forming) | H+ + Oxalyl-CoA → CO2 + Formyl-CoA | cytosol | 4.1.1.8 | - | -
rxn05494_c0: D-alanine transport via proton symport | H+ [extracellular space] + D-Alanine [extracellular space] ⇌ H+ [cytosol] + D-Alanine [cytosol] | several | 2.A.3.1.- | - | -
rxn05199_c0: Uridine permease | H+ [extracellular space] + Uridine [extracellular space] ⇌ H+ [cytosol] + Uridine [cytosol] | several | - | - | -
rxn05612_c0: melibiose transport in via symport | H+ [extracellular space] + Melibiose [extracellular space] ⇌ H+ [cytosol] + Melibiose [cytosol] | several | - | - | -
rxn00817_c0: melibiose galactohydrolase | H2O + Melibiose → D-Glucose + Galactose | cytosol | 3.2.1.22 | - | -
rxn90046_c0: N acetylgalactosamine via PTS | H+ [cytosol] + Phosphoenolpyruvate [cytosol] + N-Acetyl-D-chondrosamine [extracellular space] → Pyruvate [cytosol] + N-Acetyl-D-galactosamine 6-phosphate [cytosol] | several | - | - | -
rxn06621_c0: (S)-3-Methyl-2-oxopentanoate:[dihydrolipoyllysine-residue (2-methylpropanoyl)transferase] lipoyllysine 2-oxidoreductase (decarboxylating, acceptor-2-methylpropanoylating) | H+ + Lipoamide + 3MOP → CO2 + S-(2-Methylbutanoyl)-dihydrolipoamide-E | cytosol | 1.2.4.4 | - | -
rxn12623_c0: L-Arabitol transport via proton symport | H+ [extracellular space] + L-Lyxitol [extracellular space] ⇌ H+ [cytosol] + L-Lyxitol [cytosol] | several | - | - | -
rxn05649_c0: D-serine transport via proton symport | H+ [extracellular space] + D-Serine [extracellular space] ⇌ H+ [cytosol] + D-Serine [cytosol] | several | 2.A.3.1.- | - | -
rxn90113_c0: Extracellular xylan degradation | 49 H2O + Xylan-b-1-4-e0 → 50 Xylan-b-1-4-e0 | extracellular space | 3.2.1.8 | - | -
rxn12597_c0: Agmatine transport via proton antiport | Agmatine [cytosol] + 2 H+ [extracellular space] → 2 H+ [cytosol] + Agmatine [extracellular space] | several | - | - | -
rxn12677_c0: enoyl-coa hydratase/aldolase | H2O + Feruloyl-CoA ⇌ Acetyl-CoA + Vanillin | cytosol | 4.1.2.61 | - | -
rxn00256_c0: acetyl-CoA:oxaloacetate C-acetyltransferase (thioester-hydrolysing) | H2O + Acetyl-CoA + Oxaloacetate → H+ + CoA + Citrate | cytosol | 2.3.3.3, 2.3.3.16, 2.3.3.1 | - | -
rxn05148_c0: Heme transport via ABC system | H2O [cytosol] + ATP [cytosol] + Heme [extracellular space] → Phosphate [cytosol] + H+ [cytosol] + ADP [cytosol] + Heme [cytosol] | several | - | CP011968_1_1056 or CP011968_1_2158 | -
rxn09115_c0: heme-transporting ATPase | H2O [cytosol] + ATP [cytosol] + Heme [cytosol] → Phosphate [cytosol] + H+ [cytosol] + ADP [cytosol] + Heme [extracellular space] | several | 3.6.3.41 | CP011968_1_1056 or CP011968_1_2158 | -
rxn05150_c0: zinc transport via ABC system | H2O [cytosol] + ATP [cytosol] + Zn2+ [extracellular space] → Phosphate [cytosol] + H+ [cytosol] + ADP [cytosol] + Zn2+ [cytosol] | several | 3.A.1.15.-, 7.2.2.s | CP011968_1_1812 or CP011968_1_2055 or CP011968_1_3485 or CP011968_1_427 or CP011968_1_633 | -
rxn09388_c0: Zn2+-exporting ATPase | H2O [cytosol] + ATP [cytosol] + Zn2+ [cytosol] → Phosphate [cytosol] + H+ [cytosol] + ADP [cytosol] + Zn2+ [extracellular space] | several | 3.6.3.5, 7.2.2.j | CP011968_1_1812 or CP011968_1_2055 or CP011968_1_3485 or CP011968_1_427 or CP011968_1_633 | -
rxn09389_c0: zinc (Zn+2) transport out via proton antiport (periplasm) | Zn2+ [cytosol] + 2 H+ [extracellular space] ⇌ 2 H+ [cytosol] + Zn2+ [extracellular space] | several | - | CP011968_1_2362 | -
rxn05151_c0: ATP phosphohydrolase (polar-amino-acid-importing) | H2O [cytosol] + ATP [cytosol] + L-Lysine [extracellular space] → Phosphate [cytosol] + H+ [cytosol] + ADP [cytosol] + L-Lysine [cytosol] | several | 3.6.3.21 | CP011968_1_2117 or CP011968_1_800 | -
rxn05305_c0: L-lysine transport out via proton antiport reversible | L-Lysine [cytosol] + H+ [extracellular space] → H+ [cytosol] + L-Lysine [extracellular space] | several | - | CP011968_1_1598 | -
rxn08854_c0: Lysine transporter | L-Lysine [extracellular space] + H+ [extracellular space] ⇌ H+ [cytosol] + L-Lysine [cytosol] | several | - | CP011968_1_1598 | -
rxn05154_c0: ATP phosphohydrolase (polar-amino-acid-importing) | H2O [cytosol] + ATP [cytosol] + L-Arginine [extracellular space] → Phosphate [cytosol] + H+ [cytosol] + ADP [cytosol] + L-Arginine [cytosol] | several | 3.6.3.21, 3.A.1.3.- | CP011968_1_2117 or CP011968_1_800 | -
rxn05303_c0: Arginine symporter | L-Arginine [extracellular space] + H+ [extracellular space] ⇌ H+ [cytosol] + L-Arginine [cytosol] | several | - | CP011968_1_1652 or CP011968_1_2696 or CP011968_1_3012 or CP011968_1_507 | -
rxn08154_c0: L-arginine transport out via proton antiport (cytoplasm to periplasm) | L-Arginine [cytosol] + H+ [extracellular space] → H+ [cytosol] + L-Arginine [extracellular space] | several | - | CP011968_1_1652 or CP011968_1_2696 or CP011968_1_3012 or CP011968_1_507 | -
rxn00394_c0: L-Arginine amidinohydrolase | H2O + L-Arginine → Ornithine + Urea | cytosol | 3.5.3.1 | - | -
rxn05628_c0: Arginine permease | Ornithine [extracellular space] + H+ [extracellular space] ⇌ H+ [cytosol] + Ornithine [cytosol] | several | - | CP011968_1_2696 or CP011968_1_507 | -
rxn09731_c0: ornithine mitochondrial transport via proton antiport | Ornithine [cytosol] + H+ [extracellular space] → H+ [cytosol] + Ornithine [extracellular space] | several | - | CP011968_1_2696 or CP011968_1_507 | -
rxn05156_c0: ornithine transport via ABC system | H2O [cytosol] + ATP [cytosol] + Ornithine [extracellular space] → Phosphate [cytosol] + H+ [cytosol] + ADP [cytosol] + Ornithine [cytosol] | several | 3.6.3.21 | CP011968_1_2117 or CP011968_1_800 | -
rxn00471_c0: L-ornithine ammonia-lyase (cyclizing; L-proline-forming) | Ornithine → NH3 + L-Proline | cytosol | 4.3.1.12 | - | -
rxn05160_c0: monosaccharide-transporting ATPase | H2O [cytosol] + ATP [cytosol] + D-Ribose [extracellular space] → Phosphate [cytosol] + H+ [cytosol] + ADP [cytosol] + D-Ribose [cytosol] | several | 3.6.3.17 | CP011968_1_1526 or CP011968_1_1527 or CP011968_1_413 or CP011968_1_414 | -
rxn05644_c0: D-ribose transport out via ABC system | H2O [cytosol] + ATP [cytosol] + D-Ribose [cytosol] → Phosphate [cytosol] + H+ [cytosol] + ADP [cytosol] + D-Ribose [extracellular space] | several | 3.A.1.2.- | CP011968_1_1526 or CP011968_1_1527 or CP011968_1_413 or CP011968_1_414 | -
rxn09663_c0: ribose transport in via proton symporter | D-Ribose [extracellular space] + H+ [extracellular space] ⇌ H+ [cytosol] + D-Ribose [cytosol] | several | - | - | -
rxn05163_c0: putrescine transport via ABC system | H2O [cytosol] + ATP [cytosol] + Putrescine [extracellular space] → Phosphate [cytosol] + H+ [cytosol] + ADP [cytosol] + Putrescine [cytosol] | several | 3.6.3.31 | CP011968_1_2414 or CP011968_1_2852 or CP011968_1_3454 or CP011968_1_993 or CP011968_1_996 | -
rxn13392_c0: putrescine transport in via proton antiport, irreversible | Putrescine [cytosol] + H+ [extracellular space] → H+ [cytosol] + Putrescine [extracellular space] | several | - | - | -
rxn05687_c0: Transport of putrescine, extracellular | Putrescine [extracellular space] + H+ [extracellular space] → H+ [cytosol] + Putrescine [cytosol] | several | - | - | -
rxn05164_c0: ATP phosphohydrolase (polar-amino-acid-importing) | H2O [cytosol] + ATP [cytosol] + L-Histidine [extracellular space] → Phosphate [cytosol] + H+ [cytosol] + ADP [cytosol] + L-Histidine [cytosol] | several | 3.6.3.21 | CP011968_1_1430 | -
rxn05299_c0: HISt2 | L-Histidine [extracellular space] + H+ [extracellular space] ⇌ H+ [cytosol] + L-Histidine [cytosol] | several | - | - | -
rxn13314_c0: L-histidine transport in via proton antiport (vacuolar) | L-Histidine [cytosol] + H+ [extracellular space] → H+ [cytosol] + L-Histidine [extracellular space] | several | - | - | -
rxn05166_c0: Cobalt-ABC transport | H2O [cytosol] + ATP [cytosol] + Co2+ [extracellular space] → Phosphate [cytosol] + H+ [cytosol] + ADP [cytosol] + Co2+ [cytosol] | several | - | CP011968_1_1056 or CP011968_1_1412 or CP011968_1_2055 or CP011968_1_2157 or CP011968_1_2779 or CP011968_1_2780 or CP011968_1_427 or CP011968_1_633 or CP011968_1_986 or CP011968_1_987 | -
rxn08239_c0: Cobalt (Co+2) ABC transporter (periplasm) | H2O [cytosol] + ATP [cytosol] + Co2+ [cytosol] → Phosphate [cytosol] + H+ [cytosol] + ADP [cytosol] + Co2+ [extracellular space] | several | - | CP011968_1_1056 or CP011968_1_1412 or CP011968_1_2055 or CP011968_1_2157 or CP011968_1_2779 or CP011968_1_2780 or CP011968_1_427 or CP011968_1_633 or CP011968_1_986 or CP011968_1_987 | -
rxn08240_c0: cobalt (Co+2) transport out via proton antiport (periplasm) | Co2+ [cytosol] + 2 H+ [extracellular space] ⇌ 2 H+ [cytosol] + Co2+ [extracellular space] | several | - | CP011968_1_2362 | -
rxn05169_c0: ATP phosphohydrolase (polar-amino-acid-importing) | H2O [cytosol] + ATP [cytosol] + L-Threonine [extracellular space] → Phosphate [cytosol] + H+ [cytosol] + ADP [cytosol] + L-Threonine [cytosol] | several | 3.6.3.21 | CP011968_1_2117 or CP011968_1_800 | -
rxn05300_c0: THRt2 | L-Threonine [extracellular space] + H+ [extracellular space] ⇌ H+ [cytosol] + L-Threonine [cytosol] | several | - | CP011968_1_1496 or CP011968_1_2423 | -
rxn09304_c0: L-threonine efflux transport via proton antiport (periplasm) | L-Threonine [cytosol] + H+ [extracellular space] → H+ [cytosol] + L-Threonine [extracellular space] | several | - | CP011968_1_1496 or CP011968_1_2423 | -
rxn09306_c0: L-threonine  via sodium symport (periplasm) | L-Threonine [extracellular space] + Na+ [extracellular space] ⇌ L-Threonine [cytosol] + Na+ [cytosol] | several | - | CP011968_1_1496 or CP011968_1_2423 | -
rxn12456_c0: transport of l-threonine [cytosol-extraorganism](secondary antiport) | L-Threonine [cytosol] + H+ [extracellular space] ⇌ H+ [cytosol] + L-Threonine [periplasm] | several | - | CP011968_1_1496 or CP011968_1_2423 | -
rxn05174_c0: nickel transport via ABC system | H2O [cytosol] + ATP [cytosol] + Ni2+ [extracellular space] → Phosphate [cytosol] + H+ [cytosol] + ADP [cytosol] + Ni2+ [cytosol] | several | 3.6.3.24, 7.2.2.i | CP011968_1_1056 or CP011968_1_1412 or CP011968_1_1580 or CP011968_1_1808 or CP011968_1_2055 or CP011968_1_2157 or CP011968_1_2460 or CP011968_1_2779 or CP011968_1_2780 or CP011968_1_2795 or CP011968_1_3291 or CP011968_1_3295 or CP011968_1_427 or CP011968_1_901 or CP011968_1_986 or CP011968_1_987 | -
rxn08989_c0: Nickle (Ni+2) ABC transporter (periplasm) | H2O [cytosol] + ATP [cytosol] + Ni2+ [cytosol] → Phosphate [cytosol] + H+ [cytosol] + ADP [cytosol] + Ni2+ [extracellular space] | several | - | CP011968_1_1056 or CP011968_1_1412 or CP011968_1_1580 or CP011968_1_1808 or CP011968_1_2055 or CP011968_1_2157 or CP011968_1_2460 or CP011968_1_2779 or CP011968_1_2780 or CP011968_1_2795 or CP011968_1_3291 or CP011968_1_3295 or CP011968_1_427 or CP011968_1_901 or CP011968_1_986 or CP011968_1_987 | -
rxn08990_c0: nickle (Ni+2) transport out via proton antiport (periplasm) | Ni2+ [cytosol] + 2 H+ [extracellular space] ⇌ 2 H+ [cytosol] + Ni2+ [extracellular space] | several | - | CP011968_1_2362 | -
rxn05175_c0: spermidine transport via ABC system | H2O [cytosol] + ATP [cytosol] + Spermidine [extracellular space] → Phosphate [cytosol] + H+ [cytosol] + ADP [cytosol] + Spermidine [cytosol] | several | 3.6.3.31 | CP011968_1_2414 or CP011968_1_2852 or CP011968_1_3454 or CP011968_1_993 or CP011968_1_996 | -
rxn05652_c0: spermidine transport in via proton antiport | Spermidine [cytosol] + H+ [extracellular space] → H+ [cytosol] + Spermidine [extracellular space] | several | - | - | -
rxn05237_c0: ATP phosphohydrolase (polar-amino-acid-importing) | H2O [cytosol] + ATP [cytosol] + L-Cysteine [extracellular space] → Phosphate [cytosol] + H+ [cytosol] + ADP [cytosol] + L-Cysteine [cytosol] | several | 3.6.3.21 | CP011968_1_2117 or CP011968_1_800 | -
rxn08280_c0: L-cysteine export via ABC system (cytoplasm to periplasm) | H2O [cytosol] + ATP [cytosol] + L-Cysteine [cytosol] → Phosphate [cytosol] + H+ [cytosol] + ADP [cytosol] + L-Cysteine [extracellular space] | several | - | CP011968_1_2117 or CP011968_1_800 | -
rxn09690_c0: L-cysteine reversible transport via proton symport | H+ [extracellular space] + L-Cysteine [extracellular space] ⇌ H+ [cytosol] + L-Cysteine [cytosol] | several | - | CP011968_1_2362 | -
rxn05241_c0: L-isoleucine transport in via sodium symport | Na+ [extracellular space] + L-Isoleucine [extracellular space] ⇌ L-Isoleucine [cytosol] + Na+ [cytosol] | several | - | CP011968_1_1196 or CP011968_1_1197 | -
rxn05244_c0: Branched chain amino acid:H+ symporter (Isoleucine) | H+ [extracellular space] + L-Isoleucine [extracellular space] ⇌ H+ [cytosol] + L-Isoleucine [cytosol] | several | - | CP011968_1_1196 or CP011968_1_1197 | -
rxn13321_c0: L-isoleucine transport in via proton antiport (vacuolar) | L-Isoleucine [cytosol] + H+ [extracellular space] → H+ [cytosol] + L-Isoleucine [extracellular space] | several | - | CP011968_1_1196 or CP011968_1_1197 | -
rxn05508_c0: L-asparagine transport in via proton symport | H+ [extracellular space] + L-Asparagine [extracellular space] ⇌ H+ [cytosol] + L-Asparagine [cytosol] | several | - | CP011968_1_1640 or CP011968_1_2225 | -
rxn13229_c0: L-asparagine transport in via proton antiport (vacuolar) | L-Asparagine [cytosol] + H+ [extracellular space] → H+ [cytosol] + L-Asparagine [extracellular space] | several | - | CP011968_1_1640 or CP011968_1_2225 | -
rxn08160_c0: L-asparagine transport via ABC system (periplasm) | H2O [cytosol] + ATP [cytosol] + L-Asparagine [extracellular space] → Phosphate [cytosol] + H+ [cytosol] + ADP [cytosol] + L-Asparagine [cytosol] | several | 3.6.3.21 | CP011968_1_800 | -
rxn05513_c0: calcium efflux  via ABC system | H2O [cytosol] + ATP [cytosol] + Ca2+ [cytosol] → Phosphate [cytosol] + H+ [cytosol] + ADP [cytosol] + Ca2+ [extracellular space] | several | 3.6.3.-, 3.6.3.8, 7.2.2.h | CP011968_1_1580 or CP011968_1_1808 or CP011968_1_2460 or CP011968_1_2795 or CP011968_1_3291 or CP011968_1_3295 or CP011968_1_365 or CP011968_1_427 | -
rxn10447_c0: calcium transport via ABC system | H2O [cytosol] + ATP [cytosol] + Ca2+ [extracellular space] → Phosphate [cytosol] + H+ [cytosol] + ADP [cytosol] + Ca2+ [cytosol] | several | 3.6.3.- | CP011968_1_1580 or CP011968_1_1808 or CP011968_1_2460 or CP011968_1_2795 or CP011968_1_3291 or CP011968_1_3295 or CP011968_1_365 or CP011968_1_427 | -
rxn05516_c0: Cadmium-translocating P-type ATPase | H2O [cytosol] + ATP [cytosol] + Cd2+ [cytosol] → Phosphate [cytosol] + H+ [cytosol] + ADP [cytosol] + Cd2+ [extracellular space] | several | 3.6.3.3, 3.6.3.46, 3.A.3.-.- | CP011968_1_1580 or CP011968_1_1808 or CP011968_1_2055 or CP011968_1_2460 or CP011968_1_2795 or CP011968_1_3291 or CP011968_1_3295 or CP011968_1_427 or CP011968_1_633 | -
rxn08196_c0: cadmium (Cd+2) transport out via proton antiport (periplasm) | H+ [extracellular space] + Cd2+ [cytosol] ⇌ H+ [cytosol] + Cd2+ [extracellular space] | several | - | CP011968_1_2362 | -
rxn10453_c0: cadmium transport in via ABC system | H2O [cytosol] + ATP [cytosol] + Cd2+ [extracellular space] → Phosphate [cytosol] + H+ [cytosol] + ADP [cytosol] + Cd2+ [cytosol] | several | - | CP011968_1_1580 or CP011968_1_1808 or CP011968_1_2055 or CP011968_1_2460 or CP011968_1_2795 or CP011968_1_3291 or CP011968_1_3295 or CP011968_1_427 or CP011968_1_633 | -
rxn05528_c0: Copper-transporting ATPase | H2O [cytosol] + ATP [cytosol] + Cu2+ [cytosol] → Phosphate [cytosol] + H+ [cytosol] + ADP [cytosol] + Cu2+ [extracellular space] | several | 3.6.3.-, 3.6.3.4, 3.A.3.-.- | CP011968_1_2055 or CP011968_1_427 or CP011968_1_633 | -
rxn08275_c0: copper transport out via proton antiport | H+ [extracellular space] + Cu2+ [cytosol] ⇌ H+ [cytosol] + Cu2+ [extracellular space] | several | - | CP011968_1_2362 | -
rxn10481_c0: Copper transport via ABC system | H2O [cytosol] + ATP [cytosol] + Cu2+ [extracellular space] → Phosphate [cytosol] + H+ [cytosol] + ADP [cytosol] + Cu2+ [cytosol] | several | - | CP011968_1_2055 or CP011968_1_427 or CP011968_1_633 | -
rxn05559_c0: formate transport in via proton symport | H+ [extracellular space] + Formate [extracellular space] ⇌ H+ [cytosol] + Formate [cytosol] | several | - | CP011968_1_3247 | -
rxn10860_c0: formate transport out via proton antiport | Formate [cytosol] + H+ [extracellular space] → H+ [cytosol] + Formate [extracellular space] | several | - | CP011968_1_3247 | -
rxn27362_c0: oxalate formate antiporter | Formate [cytosol] + H+ [extracellular space] + Oxalate [extracellular space] ⇌ H+ [cytosol] + Oxalate [cytosol] + Formate [extracellular space] | several | - | CP011968_1_3247 | -